A KEGG organism pathway
Organism: Amphibacillus xylanus (Prokaryotes > Bacteria > Bacilli > Amphibacillus) (part 2 of 5)
The steps and any description are KEGG's general ones. This genome's genes are matched to them by orthology.

## Reaction sequence 11
Step 4: N-Acetyl-L-glutamate 5-semialdehyde <=> N-Acetylornithine. N-Acetylornithine + 2-Oxoglutarate <=> N-Acetyl-L-glutamate 5-semialdehyde + L-Glutamate (R02283, EC 2.6.1.11). Catalysed by acetylornithine/N-succinyldiaminopimelate aminotransferase: argD (AXY_21580).
Step 5: N-Acetylornithine <=> L-Ornithine. N-Acetylornithine + L-Glutamate <=> L-Ornithine + N-Acetyl-L-glutamate (R02282, EC 2.3.1.35). Catalysed by glutamate N-acetyltransferase / amino-acid N-acetyltransferase: argJ.

## Reaction sequence 12
Step 1: beta-D-Glucose 6-phosphate <=> D-Glucono-1,5-lactone 6-phosphate. beta-D-Glucose 6-phosphate + NADP+ <=> D-Glucono-1,5-lactone 6-phosphate + NADPH + H+ (R02736, EC 1.1.1.363, 1.1.1.49). Catalysed by glucose-6-phosphate 1-dehydrogenase: zwf (AXY_05930). Alternatively: beta-D-Glucose 6-phosphate + NAD+ <=> D-Glucono-1,5-lactone 6-phosphate + NADH + H+ (R10907, EC 1.1.1.363). Catalysed by glucose-6-phosphate 1-dehydrogenase: zwf.
Step 2: D-Glucono-1,5-lactone 6-phosphate <=> 6-Phospho-D-gluconate. D-Glucono-1,5-lactone 6-phosphate + H2O <=> 6-Phospho-D-gluconate (R02035, EC 3.1.1.31). Catalysed by 6-phosphogluconolactonase: pgl (AXY_16530).
Step 3: 6-Phospho-D-gluconate <=> D-Ribulose 5-phosphate. 6-Phospho-D-gluconate + NADP+ <=> D-Ribulose 5-phosphate + CO2 + NADPH + H+ (R01528, EC 1.1.1.44). Catalysed by 6-phosphogluconate dehydrogenase: gnd (AXY_05910). Alternatively: 6-Phospho-D-gluconate + NAD+ <=> D-Ribulose 5-phosphate + CO2 + NADH + H+ (R10221, EC 1.1.1.343). Catalysed by 6-phosphogluconate dehydrogenase: gnd.

## Reaction sequence 13
Step 1: L-Valine <=> 3-Methyl-2-oxobutanoic acid. Reaction R01214 (ilvE), as in step 5 of reaction sequence 2.
Step 2: 3-Methyl-2-oxobutanoic acid <=> 2-Dehydropantoate. 5,10-Methylenetetrahydrofolate + 3-Methyl-2-oxobutanoic acid + H2O <=> Tetrahydrofolate + 2-Dehydropantoate (R01226, EC 2.1.2.11). Catalysed by 3-methyl-2-oxobutanoate hydroxymethyltransferase: panB (AXY_12600).
Step 3: 2-Dehydropantoate <=> (R)-Pantoate. (R)-Pantoate + NADP+ <=> 2-Dehydropantoate + NADPH + H+ (R02472, EC 1.1.1.169). Catalysed by 2-dehydropantoate 2-reductase: AXY_13110.
Step 4: New starting compound: L-Aspartate <=> beta-Alanine. L-Aspartate <=> beta-Alanine + CO2 (R00489, EC 4.1.1.11). Catalysed by aspartate 1-decarboxylase: panD (AXY_12620).
Step 5: (R)-Pantoate + beta-Alanine <=> Pantothenate. ATP + (R)-Pantoate + beta-Alanine <=> AMP + Diphosphate + Pantothenate (R02473, EC 6.3.2.1). Catalysed by pantoate--beta-alanine ligase: panC (AXY_12610).

## Reaction sequence 14
Step 1: Pantothenate <=> D-4'-Phosphopantothenate. ATP + Pantothenate <=> ADP + D-4'-Phosphopantothenate (R03018, EC 2.7.1.33). Catalysed by type III pantothenate kinase: coaX (AXY_00830).
Step 2: D-4'-Phosphopantothenate <=> (R)-4'-Phosphopantothenoyl-L-cysteine. CTP + D-4'-Phosphopantothenate + L-Cysteine <=> CMP + Diphosphate + (R)-4'-Phosphopantothenoyl-L-cysteine (R04231, EC 6.3.2.5). Catalysed by phosphopantothenoylcysteine decarboxylase / phosphopantothenate---cysteine ligase: coaBC (AXY_15480).
Step 3: (R)-4'-Phosphopantothenoyl-L-cysteine <=> Pantetheine 4'-phosphate. (R)-4'-Phosphopantothenoyl-L-cysteine <=> Pantetheine 4'-phosphate + CO2 (R03269, EC 4.1.1.36). Catalysed by phosphopantothenoylcysteine decarboxylase / phosphopantothenate---cysteine ligase: coaBC.
Step 4: Pantetheine 4'-phosphate <=> Dephospho-CoA. ATP + Pantetheine 4'-phosphate <=> Diphosphate + Dephospho-CoA (R03035, EC 2.7.7.3). Catalysed by pantetheine-phosphate adenylyltransferase: coaD (AXY_16040).
Step 5: Dephospho-CoA <=> CoA. ATP + Dephospho-CoA <=> ADP + CoA (R00130, EC 2.7.1.24). Catalysed by dephospho-CoA kinase: coaE (AXY_09420).

## Reaction sequence 15
Step 1: Tetrahydrofolate <=> 5,10-Methylenetetrahydrofolate. 5,10-Methylenetetrahydrofolate + Glycine + H2O <=> Tetrahydrofolate + L-Serine (R00945, EC 2.1.2.1). Catalysed by glycine hydroxymethyltransferase: glyA (AXY_20510).
Step 2: 5,10-Methylenetetrahydrofolate <=> 5,10-Methenyltetrahydrofolate. 5,10-Methylenetetrahydrofolate + NADP+ <=> 5,10-Methenyltetrahydrofolate + NADPH (R01220, EC 1.5.1.5). Catalysed by methylenetetrahydrofolate dehydrogenase (NADP+) / methenyltetrahydrofolate cyclohydrolase: folD (AXY_11750).
Step 3: 5,10-Methenyltetrahydrofolate <=> 10-Formyltetrahydrofolate. 5,10-Methenyltetrahydrofolate + H2O <=> 10-Formyltetrahydrofolate + H+ (R01655, EC 3.5.4.9). Catalysed by methylenetetrahydrofolate dehydrogenase (NADP+) / methenyltetrahydrofolate cyclohydrolase: folD.
Step 4: 10-Formyltetrahydrofolate <=> Tetrahydrofolate. Tetrahydrofolate + Formate + ATP <=> ADP + Orthophosphate + 10-Formyltetrahydrofolate (R00943, EC 6.3.4.3). Catalysed by formate--tetrahydrofolate ligase: fhs (AXY_21670).

## Reaction sequence 16
Step 1: D-Galactose <=> alpha-D-Galactose (R10619, EC 5.1.3.3). Catalysed by aldose 1-epimerase: galM (AXY_21260).
Step 2: alpha-D-Galactose <=> alpha-D-Galactose 1-phosphate. ATP + alpha-D-Galactose <=> ADP + alpha-D-Galactose 1-phosphate (R01092, EC 2.7.1.6). Catalysed by galactokinase: galK (AXY_21230).
Step 3: alpha-D-Galactose 1-phosphate + UDP-glucose <=> UDP-alpha-D-galactose + D-Glucose 1-phosphate. UDP-glucose + alpha-D-Galactose 1-phosphate <=> D-Glucose 1-phosphate + UDP-alpha-D-galactose (R00955, EC 2.7.7.12). Catalysed by UDPglucose--hexose-1-phosphate uridylyltransferase: galT (AXY_21250).
Step 4: UDP-alpha-D-galactose <=> UDP-glucose. UDP-glucose <=> UDP-alpha-D-galactose (R00291, EC 5.1.3.2). Catalysed by UDP-glucose 4-epimerase: galE (AXY_21240).

## Reaction sequence 17
Step 1: 3-Methyl-2-oxobutanoic acid + Acetyl-CoA <=> alpha-Isopropylmalate. alpha-Isopropylmalate + CoA <=> Acetyl-CoA + 3-Methyl-2-oxobutanoic acid + H2O (R01213, EC 2.3.3.13). Catalysed by 2-isopropylmalate synthase: leuA (AXY_16480).
Step 2: alpha-Isopropylmalate => (2R,3S)-3-Isopropylmalate. alpha-Isopropylmalate <=> 2-Isopropylmaleate + H2O (R03968, EC 4.2.1.33). Catalysed by 3-isopropylmalate/(R)-2-methylmalate dehydratase large subunit: leuC (AXY_16500); 3-isopropylmalate/(R)-2-methylmalate dehydratase small subunit: leuD (AXY_16510). Then: (2R,3S)-3-Isopropylmalate <=> 2-Isopropylmaleate + H2O (R04001, EC 4.2.1.33). Catalysed by 3-isopropylmalate/(R)-2-methylmalate dehydratase large subunit: leuC; 3-isopropylmalate/(R)-2-methylmalate dehydratase small subunit: leuD.
Step 3: (2R,3S)-3-Isopropylmalate <=> 4-Methyl-2-oxopentanoate. (2R,3S)-3-Isopropylmalate + NAD+ <=> (2S)-2-Isopropyl-3-oxosuccinate + NADH + H+ (R04426, EC 1.1.1.85). Catalysed by 3-isopropylmalate dehydrogenase: leuB (AXY_16490). Then: 4-Methyl-2-oxopentanoate + CO2 <=> (2S)-2-Isopropyl-3-oxosuccinate (R01652). Non-enzymatic.

## Reaction sequence 18 (genes listed for only part of it)
Step 1: Acetyl-CoA <=> Malonyl-CoA. ATP + Acetyl-CoA + HCO3- <=> ADP + Orthophosphate + Malonyl-CoA (R00742, EC 6.4.1.2). Catalysed by acetyl-CoA carboxylase, biotin carboxylase subunit: accC (AXY_11720); acetyl-CoA carboxylase carboxyl transferase subunit alpha: accA (AXY_09290); acetyl-CoA carboxylase carboxyl transferase subunit beta: accD (AXY_09280); acetyl-CoA carboxylase biotin carboxyl carrier protein: accB (AXY_11710).
Step 2: Malonyl-CoA <=> Malonyl-[acyl-carrier protein]. Malonyl-CoA + Acyl-carrier protein <=> CoA + Malonyl-[acyl-carrier protein] (R01626, EC 2.3.1.39). Catalysed by [acyl-carrier-protein] S-malonyltransferase: fabD (AXY_15330).
Step 3: From the substrate of step 1: Acetyl-CoA <=> Acetyl-[acyl-carrier protein]. Reaction R01624. No gene is listed for this step.
Step 4: Acetyl-[acyl-carrier protein] + Malonyl-[acyl-carrier protein] <=> Acetoacetyl-[acp]. Reaction R04355 (fabF), as in step 1 of reaction sequence 1.
- Alternative to steps 3-4: Acetyl-CoA + Malonyl-[acyl-carrier protein] <=> Acetoacetyl-[acp]. Acetyl-CoA + Malonyl-[acyl-carrier protein] <=> Acetoacetyl-[acp] + CoA + CO2 (R10707, EC 2.3.1.180). Catalysed by 3-oxoacyl-[acyl-carrier-protein] synthase III: fabH (AXY_18040).

## Reaction sequence 19
Step 1: 5-(2-Hydroxyethyl)-4-methylthiazole <=> 4-Methyl-5-(2-phosphooxyethyl)thiazole. ATP + 5-(2-Hydroxyethyl)-4-methylthiazole <=> ADP + 4-Methyl-5-(2-phosphooxyethyl)thiazole (R04448, EC 2.7.1.50). Catalysed by hydroxyethylthiazole kinase: thiM (AXY_03090).
Step 2: New starting compound: 4-Amino-5-hydroxymethyl-2-methylpyrimidine <=> 4-Amino-2-methyl-5-(phosphooxymethyl)pyrimidine. ATP + 4-Amino-5-hydroxymethyl-2-methylpyrimidine <=> ADP + 4-Amino-2-methyl-5-(phosphooxymethyl)pyrimidine (R03471, EC 2.7.1.49). Catalysed by hydroxymethylpyrimidine/phosphomethylpyrimidine kinase: thiD (AXY_03080).
Step 3: 4-Amino-2-methyl-5-(phosphooxymethyl)pyrimidine <=> 4-Amino-5-hydroxymethyl-2-methylpyrimidine diphosphate. ATP + 4-Amino-2-methyl-5-(phosphooxymethyl)pyrimidine <=> ADP + 4-Amino-5-hydroxymethyl-2-methylpyrimidine diphosphate (R04509, EC 2.7.4.7). Catalysed by hydroxymethylpyrimidine/phosphomethylpyrimidine kinase: thiD.
Step 4: 4-Amino-5-hydroxymethyl-2-methylpyrimidine diphosphate + 4-Methyl-5-(2-phosphooxyethyl)thiazole <=> Thiamin monophosphate. 4-Amino-5-hydroxymethyl-2-methylpyrimidine diphosphate + 4-Methyl-5-(2-phosphooxyethyl)thiazole <=> Diphosphate + Thiamin monophosphate (R03223, EC 2.5.1.3). Catalysed by thiamine-phosphate pyrophosphorylase: thiE (AXY_03100).

## Reaction sequence 20
Step 1: 3-Phospho-D-glycerate <=> 3-Phosphonooxypyruvate. 3-Phospho-D-glycerate + NAD+ <=> 3-Phosphonooxypyruvate + NADH + H+ (R01513, EC 1.1.1.95). Catalysed by D-3-phosphoglycerate dehydrogenase / 2-oxoglutarate reductase: serA (AXY_23920).
Step 2: 3-Phosphonooxypyruvate <=> O-Phospho-L-serine. O-Phospho-L-serine + 2-Oxoglutarate <=> 3-Phosphonooxypyruvate + L-Glutamate (R04173, EC 2.6.1.52). Catalysed by phosphoserine aminotransferase: serC (AXY_21790).
Step 3: O-Phospho-L-serine <=> L-Serine. O-Phospho-L-serine + H2O <=> L-Serine + Orthophosphate (R00582, EC 3.1.3.3). Catalysed by phosphoserine phosphatase: AXY_23890.

## Reaction sequence 21
Step 1: Dimethylallyl diphosphate + Isopentenyl diphosphate <=> Geranyl diphosphate. Dimethylallyl diphosphate + Isopentenyl diphosphate <=> Diphosphate + Geranyl diphosphate (R01658, EC 2.5.1.1). Catalysed by geranylgeranyl diphosphate synthase, type II: AXY_11780.
Step 2: Geranyl diphosphate + Isopentenyl diphosphate <=> trans,trans-Farnesyl diphosphate. Geranyl diphosphate + Isopentenyl diphosphate <=> Diphosphate + trans,trans-Farnesyl diphosphate (R02003, EC 2.5.1.10). Catalysed by geranylgeranyl diphosphate synthase, type II: AXY_11780.
Step 3: trans,trans-Farnesyl diphosphate + Isopentenyl diphosphate <=> Geranylgeranyl diphosphate. trans,trans-Farnesyl diphosphate + Isopentenyl diphosphate <=> Diphosphate + Geranylgeranyl diphosphate (R02061, EC 2.5.1.29). Catalysed by geranylgeranyl diphosphate synthase, type II: AXY_11780.

## Reaction sequence 22
Step 1: L-Glutamate <=> L-Glutamyl 5-phosphate. ATP + L-Glutamate <=> ADP + L-Glutamyl 5-phosphate (R00239, EC 2.7.2.11). Catalysed by glutamate 5-kinase: proB (AXY_13370).
Step 2: L-Glutamyl 5-phosphate <=> L-Glutamate 5-semialdehyde. L-Glutamate 5-semialdehyde + Orthophosphate + NADP+ <=> L-Glutamyl 5-phosphate + NADPH + H+ (R03313, EC 1.2.1.41). Catalysed by glutamate-5-semialdehyde dehydrogenase: proA (AXY_13360).
Step 3: L-Glutamate 5-semialdehyde <=> (S)-1-Pyrroline-5-carboxylate. L-Glutamate 5-semialdehyde <=> (S)-1-Pyrroline-5-carboxylate + H2O (R03314). Non-enzymatic.
Step 4: (S)-1-Pyrroline-5-carboxylate <=> L-Proline. L-Proline + NADP+ <=> (S)-1-Pyrroline-5-carboxylate + NADPH + H+ (R01251, EC 1.5.1.2). Catalysed by pyrroline-5-carboxylate reductase: proC (AXY_16630).

## Reaction sequence 23
Step 1: alpha-D-Glucose <=> alpha-D-Glucose 6-phosphate. Reaction R01786 (glcK), as in step 1 of reaction sequence 4.
Step 2: alpha-D-Glucose 6-phosphate <=> D-Glucose 1-phosphate. D-Glucose 1-phosphate <=> alpha-D-Glucose 6-phosphate (R00959, EC 5.4.2.2). Catalysed by phosphoglucomutase: pgm (AXY_19330).
Step 3: D-Glucose 1-phosphate <=> UDP-glucose. UTP + D-Glucose 1-phosphate <=> Diphosphate + UDP-glucose (R00289, EC 2.7.7.9). Catalysed by UTP--glucose-1-phosphate uridylyltransferase: gtaB (AXY_20100).

## Reaction sequence 24
Step 1: L-Serine <=> O-Acetyl-L-serine. L-Serine + Acetyl-CoA <=> O-Acetyl-L-serine + CoA (R00586, EC 2.3.1.30). Catalysed by serine O-acetyltransferase: cysE (AXY_01010).
Step 2: O-Acetyl-L-serine + Hydrogen sulfide <=> L-Cysteine. O-Acetyl-L-serine + Hydrogen sulfide <=> L-Cysteine + Acetate (R00897, EC 2.5.1.47). Catalysed by cysteine synthase: cysK (AXY_00860).

## Reaction sequence 25
Step 1: Acetyl-CoA <=> Acetyl phosphate. Acetyl-CoA + Orthophosphate <=> CoA + Acetyl phosphate (R00230, EC 2.3.1.8). Catalysed by phosphate acetyltransferase: pta (AXY_20770).
Step 2: Acetyl phosphate <=> Acetate. ATP + Acetate <=> ADP + Acetyl phosphate (R00315, EC 2.7.2.1). Catalysed by acetate kinase: ackA (AXY_09200).

## Reaction sequence 26
Step 1: UDP-glucose <=> UDP-glucuronate. UDP-glucose + H2O + 2 NAD+ <=> UDP-glucuronate + 2 NADH + 2 H+ (R00286, EC 1.1.1.22). Catalysed by UDPglucose 6-dehydrogenase: ugd (AXY_19740), ugd (AXY_19870).
Step 2: UDP-glucuronate <=> UDP-D-galacturonate (R01385, EC 5.1.3.6). Catalysed by UDP-glucuronate 4-epimerase: AXY_19990.

## Reaction sequence 27 (genes listed for only part of it)
Step 1: GTP <=> Formamidopyrimidine nucleoside triphosphate. GTP + H2O <=> Formamidopyrimidine nucleoside triphosphate (R00428, EC 3.5.4.16). Catalysed by GTP cyclohydrolase IB: AXY_13540.
Step 2: Formamidopyrimidine nucleoside triphosphate <=> 2,5-Diaminopyrimidine nucleoside triphosphate. Formamidopyrimidine nucleoside triphosphate + H2O <=> 2,5-Diaminopyrimidine nucleoside triphosphate + Formate (R05046, EC 3.5.4.16). Catalysed by GTP cyclohydrolase IB: AXY_13540.
Step 3: 2,5-Diaminopyrimidine nucleoside triphosphate <=> 2,5-Diamino-6-(5'-triphosphoryl-3',4'-trihydroxy-2'-oxopentyl)-amino-4-oxopyrimidine (R05048, EC 3.5.4.16). Catalysed by GTP cyclohydrolase IB: AXY_13540.
Step 4: 2,5-Diamino-6-(5'-triphosphoryl-3',4'-trihydroxy-2'-oxopentyl)-amino-4-oxopyrimidine <=> 7,8-Dihydroneopterin 3'-triphosphate. 7,8-Dihydroneopterin 3'-triphosphate + H2O <=> 2,5-Diamino-6-(5'-triphosphoryl-3',4'-trihydroxy-2'-oxopentyl)-amino-4-oxopyrimidine (R04639, EC 3.5.4.16). Catalysed by GTP cyclohydrolase IB: AXY_13540.
Step 5: 7,8-Dihydroneopterin 3'-triphosphate <=> Dihydroneopterin phosphate. Reaction R04638. No gene is listed for this step.
Step 6: Dihydroneopterin phosphate <=> 7,8-Dihydroneopterin. Reaction R04621. No gene is listed for this step.
Step 7: 7,8-Dihydroneopterin <=> 6-(Hydroxymethyl)-7,8-dihydropterin. 7,8-Dihydroneopterin <=> Glycolaldehyde + 6-(Hydroxymethyl)-7,8-dihydropterin (R03504, EC 4.1.2.25). Catalysed by 7,8-dihydroneopterin aldolase/epimerase/oxygenase: folB (AXY_00880).
Step 8: 6-(Hydroxymethyl)-7,8-dihydropterin <=> 6-Hydroxymethyl-7,8-dihydropterin diphosphate. ATP + 6-(Hydroxymethyl)-7,8-dihydropterin <=> AMP + 6-Hydroxymethyl-7,8-dihydropterin diphosphate (R03503, EC 2.7.6.3). Catalysed by 2-amino-4-hydroxy-6-hydroxymethyldihydropteridine diphosphokinase: folK (AXY_00890).
Step 9: From the product of step 7: 6-(Hydroxymethyl)-7,8-dihydropterin <=> Dihydropteroate. 6-(Hydroxymethyl)-7,8-dihydropterin + 4-Aminobenzoate <=> Dihydropteroate + H2O (R03066, EC 2.5.1.15). Catalysed by dihydropteroate synthase: folP (AXY_00870).
Step 10: From the product of step 8: 6-Hydroxymethyl-7,8-dihydropterin diphosphate <=> Dihydropteroate. 6-Hydroxymethyl-7,8-dihydropterin diphosphate + 4-Aminobenzoate <=> Diphosphate + Dihydropteroate (R03067, EC 2.5.1.15). Catalysed by dihydropteroate synthase: folP.
Step 11: Dihydropteroate <=> Dihydrofolate. ATP + Dihydropteroate + L-Glutamate <=> ADP + Orthophosphate + Dihydrofolate (R02237, EC 6.3.2.12, 6.3.2.17). Catalysed by dihydrofolate synthase / folylpolyglutamate synthase: folC (AXY_09990).
Step 12: Dihydrofolate <=> Tetrahydrofolate. Tetrahydrofolate + NAD+ <=> Dihydrofolate + NADH + H+ (R00936, EC 1.5.1.3). Catalysed by dihydrofolate reductase: folA (AXY_12830). Alternatively: Tetrahydrofolate + NADP+ <=> Dihydrofolate + NADPH + H+ (R00939, EC 1.5.1.3). Catalysed by dihydrofolate reductase: folA.

## Reaction sequence 28 (genes listed for only part of it)
Step 1: beta-D-Glucose 6-phosphate <=> D-Glucono-1,5-lactone 6-phosphate. Reaction R02736 (zwf), as in step 1 of reaction sequence 12. Alternatively: Reaction R10907 (zwf), as in step 1 of reaction sequence 12.
Step 2: D-Glucono-1,5-lactone 6-phosphate <=> 6-Phospho-D-gluconate. Reaction R02035 (pgl), as in step 2 of reaction sequence 12.
Step 3: 6-Phospho-D-gluconate <=> D-Ribulose 5-phosphate. Reaction R01528 (gnd), as in step 3 of reaction sequence 12. Alternatively: Reaction R10221 (gnd), as in step 3 of reaction sequence 12.
Step 4: D-Ribulose 5-phosphate <=> D-Xylulose 5-phosphate (R01529, EC 5.1.3.1). Catalysed by ribulose-phosphate 3-epimerase: rpe (AXY_15410).
Step 5: From the product of step 3: D-Ribulose 5-phosphate <=> D-Ribose 5-phosphate. D-Ribose 5-phosphate <=> D-Ribulose 5-phosphate (R01056, EC 5.3.1.6). Catalysed by ribose 5-phosphate isomerase B: rpiB (AXY_20520).
Step 6: D-Ribose 5-phosphate + D-Xylulose 5-phosphate <=> Sedoheptulose 7-phosphate + D-Glyceraldehyde 3-phosphate. Sedoheptulose 7-phosphate + D-Glyceraldehyde 3-phosphate <=> D-Ribose 5-phosphate + D-Xylulose 5-phosphate (R01641, EC 2.2.1.1). Catalysed by transketolase: tkt (AXY_13640).
Step 7: Sedoheptulose 7-phosphate + D-Glyceraldehyde 3-phosphate <=> D-Erythrose 4-phosphate + D-Fructose 6-phosphate. Reaction R08575. No gene is listed for this step.
Step 8: D-Erythrose 4-phosphate + D-Xylulose 5-phosphate <=> D-Fructose 6-phosphate + D-Glyceraldehyde 3-phosphate. D-Fructose 6-phosphate + D-Glyceraldehyde 3-phosphate <=> D-Erythrose 4-phosphate + D-Xylulose 5-phosphate (R01067, EC 2.2.1.1). Catalysed by transketolase: tkt.
Step 9: D-Fructose 6-phosphate <=> alpha-D-Glucose 6-phosphate. Reaction R13199 (pgi), as in step 2 of reaction sequence 4.
Step 10: alpha-D-Glucose 6-phosphate <=> beta-D-Glucose 6-phosphate (R02739, EC 5.3.1.9). Catalysed by glucose-6-phosphate isomerase: pgi.

## Reaction sequence 29
Step 1: 5-Phospho-alpha-D-ribose 1-diphosphate <=> 1-(5-Phospho-D-ribosyl)-ATP. 1-(5-Phospho-D-ribosyl)-ATP + Diphosphate <=> ATP + 5-Phospho-alpha-D-ribose 1-diphosphate (R01071, EC 2.4.2.17). Catalysed by ATP phosphoribosyltransferase: hisG (AXY_13460); ATP phosphoribosyltransferase regulatory subunit: hisZ (AXY_13470).
Step 2: 1-(5-Phospho-D-ribosyl)-ATP <=> Phosphoribosyl-AMP. 1-(5-Phospho-D-ribosyl)-ATP + H2O <=> Phosphoribosyl-AMP + Diphosphate (R04035, EC 3.6.1.31). Catalysed by phosphoribosyl-AMP cyclohydrolase / phosphoribosyl-ATP pyrophosphohydrolase: hisIE (AXY_13410).
Step 3: Phosphoribosyl-AMP <=> 5-(5-Phospho-D-ribosylaminoformimino)-1-(5-phosphoribosyl)-imidazole-4-carboxamide. Phosphoribosyl-AMP + H2O <=> 5-(5-Phospho-D-ribosylaminoformimino)-1-(5-phosphoribosyl)-imidazole-4-carboxamide (R04037, EC 3.5.4.19). Catalysed by phosphoribosyl-AMP cyclohydrolase / phosphoribosyl-ATP pyrophosphohydrolase: hisIE.
Step 4: 5-(5-Phospho-D-ribosylaminoformimino)-1-(5-phosphoribosyl)-imidazole-4-carboxamide <=> N-(5'-Phospho-D-1'-ribulosylformimino)-5-amino-1-(5''-phospho-D-ribosyl)-4-imidazolecarboxamide (R04640, EC 5.3.1.16). Catalysed by phosphoribosylformimino-5-aminoimidazole carboxamide ribotide isomerase: hisA (AXY_13430).
Step 5: N-(5'-Phospho-D-1'-ribulosylformimino)-5-amino-1-(5''-phospho-D-ribosyl)-4-imidazolecarboxamide <=> D-erythro-1-(Imidazol-4-yl)glycerol 3-phosphate. N-(5'-Phospho-D-1'-ribulosylformimino)-5-amino-1-(5''-phospho-D-ribosyl)-4-imidazolecarboxamide + L-Glutamine <=> D-erythro-1-(Imidazol-4-yl)glycerol 3-phosphate + 1-(5'-Phosphoribosyl)-5-amino-4-imidazolecarboxamide + L-Glutamate (R04558, EC 4.3.2.10). Catalysed by imidazole glycerol-phosphate synthase subunit HisF: hisF (AXY_13420).
Step 6: D-erythro-1-(Imidazol-4-yl)glycerol 3-phosphate <=> 3-(Imidazol-4-yl)-2-oxopropyl phosphate. D-erythro-1-(Imidazol-4-yl)glycerol 3-phosphate <=> 3-(Imidazol-4-yl)-2-oxopropyl phosphate + H2O (R03457, EC 4.2.1.19). Catalysed by imidazoleglycerol-phosphate dehydratase: hisB (AXY_13440).
Step 7: 3-(Imidazol-4-yl)-2-oxopropyl phosphate <=> L-Histidinol phosphate. L-Histidinol phosphate + 2-Oxoglutarate <=> 3-(Imidazol-4-yl)-2-oxopropyl phosphate + L-Glutamate (R03243, EC 2.6.1.9). Catalysed by histidinol-phosphate aminotransferase: hisC (AXY_12460).
Step 8: L-Histidinol phosphate <=> L-Histidinol. L-Histidinol phosphate + H2O <=> L-Histidinol + Orthophosphate (R03013, EC 3.1.3.15). Catalysed by histidinol-phosphatase (PHP family): AXY_03750, hisJ (AXY_13480).
Step 9: L-Histidinol <=> L-Histidinal. L-Histidinol + NAD+ <=> L-Histidinal + NADH + H+ (R03012, EC 1.1.1.23). Catalysed by histidinol dehydrogenase: hisD (AXY_13450).
Step 10: L-Histidinal <=> L-Histidine. L-Histidinal + H2O + NAD+ <=> L-Histidine + NADH + H+ (R01163, EC 1.1.1.23). Catalysed by histidinol dehydrogenase: hisD.

## Reaction sequence 30 (genes listed for only part of it)
Step 1: Acetyl-CoA + Oxaloacetate <=> Citrate. Reaction R00351 (citZ), as in step 1 of reaction sequence 9.
Step 2: Citrate <=> Isocitrate. Reaction R01325 (citB), as in step 2 of reaction sequence 9. Then: Reaction R01900 (citB), as in step 2 of reaction sequence 9. Alternatively: Reaction R01324 (citB), as in step 2 of reaction sequence 9.
Step 3: Isocitrate <=> 2-Oxoglutarate. Reaction R01899 (citC), as in step 3 of reaction sequence 9. Then: Reaction R00268 (citC), as in step 3 of reaction sequence 9. Alternatively: Reaction R00267 (citC), as in step 3 of reaction sequence 9.
Step 4: 2-Oxoglutarate + Enzyme N6-(lipoyl)lysine => [Dihydrolipoyllysine-residue succinyltransferase] S-succinyldihydrolipoyllysine. Reaction R00621 then R03316 or R01700. No gene is listed for this step.
Step 5: [Dihydrolipoyllysine-residue succinyltransferase] S-succinyldihydrolipoyllysine => Succinyl-CoA + Enzyme N6-(dihydrolipoyl)lysine. Reaction R02570. No gene is listed for this step.
Step 6: Enzyme N6-(dihydrolipoyl)lysine <=> Enzyme N6-(lipoyl)lysine. Enzyme N6-(dihydrolipoyl)lysine + NAD+ <=> Enzyme N6-(lipoyl)lysine + NADH + H+ (R07618, EC 1.8.1.4). Catalysed by dihydrolipoyl dehydrogenase: bkdD (AXY_11860), pdhD (AXY_16170).
Step 7: Succinyl-CoA <=> Succinate. Reaction R00405 or R00432 or R00727 or R10343. No gene is listed for this step.
Step 8: Succinate <=> Fumarate. Reaction R02164. No gene is listed for this step.
Step 9: Fumarate <=> (S)-Malate. (S)-Malate <=> Fumarate + H2O (R01082, EC 4.2.1.2). Catalysed by fumarate hydratase, class II: fumC (AXY_18470).
Step 10: (S)-Malate <=> Oxaloacetate. Reaction R00342 or R00361. No gene is listed for this step.

## Reaction sequence 31 (genes listed for only part of it)
Step 1: Malonyl-[acyl-carrier protein] <=> Malonyl-[acp] methyl ester. Reaction R09543. No gene is listed for this step.
Step 2: Malonyl-[acp] methyl ester <=> 3-Ketoglutaryl-[acp] methyl ester. Malonyl-[acp] methyl ester + Malonyl-[acyl-carrier protein] <=> 3-Ketoglutaryl-[acp] methyl ester + CO2 + Acyl-carrier protein (R10115, EC 2.3.1.179). Catalysed by 3-oxoacyl-[acyl-carrier-protein] synthase II: fabF.
Step 3: 3-Ketoglutaryl-[acp] methyl ester <=> 3-Hydroxyglutaryl-[acp] methyl ester. 3-Ketoglutaryl-[acp] methyl ester + NADPH + H+ <=> 3-Hydroxyglutaryl-[acp] methyl ester + NADP+ (R10116, EC 1.1.1.100). Catalysed by 3-oxoacyl-[acyl-carrier protein] reductase: fabG, AXY_22210.
Step 4: 3-Hydroxyglutaryl-[acp] methyl ester <=> Enoylglutaryl-[acp] methyl ester. 3-Hydroxyglutaryl-[acp] methyl ester <=> Enoylglutaryl-[acp] methyl ester + H2O (R10117, EC 4.2.1.59). Catalysed by 3-hydroxyacyl-[acyl-carrier-protein] dehydratase: fabZ.
Step 5: Enoylglutaryl-[acp] methyl ester <=> Glutaryl-[acp] methyl ester. Enoylglutaryl-[acp] methyl ester + NADPH + H+ <=> Glutaryl-[acp] methyl ester + NADP+ (R10118, EC 1.3.1.10). Catalysed by enoyl-[acyl-carrier protein] reductase I: fabI.
Step 6: Glutaryl-[acp] methyl ester <=> 3-Ketopimeloyl-[acp] methyl ester. Glutaryl-[acp] methyl ester + Malonyl-[acyl-carrier protein] <=> 3-Ketopimeloyl-[acp] methyl ester + CO2 + Acyl-carrier protein (R10119, EC 2.3.1.179). Catalysed by 3-oxoacyl-[acyl-carrier-protein] synthase II: fabF.
Step 7: 3-Ketopimeloyl-[acp] methyl ester <=> 3-Hydroxypimeloyl-[acp] methyl ester. 3-Ketopimeloyl-[acp] methyl ester + NADPH + H+ <=> 3-Hydroxypimeloyl-[acp] methyl ester + NADP+ (R10120, EC 1.1.1.100). Catalysed by 3-oxoacyl-[acyl-carrier protein] reductase: fabG, AXY_22210.
Step 8: 3-Hydroxypimeloyl-[acp] methyl ester <=> Enoylpimeloyl-[acp] methyl ester. 3-Hydroxypimeloyl-[acp] methyl ester <=> Enoylpimeloyl-[acp] methyl ester + H2O (R10121, EC 4.2.1.59). Catalysed by 3-hydroxyacyl-[acyl-carrier-protein] dehydratase: fabZ.
Step 9: Enoylpimeloyl-[acp] methyl ester <=> Pimeloyl-[acyl-carrier protein] methyl ester. Enoylpimeloyl-[acp] methyl ester + NADPH + H+ <=> Pimeloyl-[acyl-carrier protein] methyl ester + NADP+ (R10122, EC 1.3.1.10). Catalysed by enoyl-[acyl-carrier protein] reductase I: fabI.
Step 10: Pimeloyl-[acyl-carrier protein] methyl ester <=> Pimeloyl-[acyl-carrier protein]. Reaction R09725. No gene is listed for this step.

## Reaction sequence 32
Step 1: Chorismate <=> Anthranilate. Chorismate + Ammonia <=> Anthranilate + Pyruvate + H2O (R00985, EC 4.1.3.27). Catalysed by anthranilate synthase component I: trpE (AXY_21110). Alternatively: Chorismate + L-Glutamine <=> Anthranilate + Pyruvate + L-Glutamate (R00986, EC 4.1.3.27). Catalysed by anthranilate synthase component I: trpE.
Step 2: Anthranilate <=> N-(5-Phospho-D-ribosyl)anthranilate. N-(5-Phospho-D-ribosyl)anthranilate + Diphosphate <=> Anthranilate + 5-Phospho-alpha-D-ribose 1-diphosphate (R01073, EC 2.4.2.18). Catalysed by anthranilate phosphoribosyltransferase: trpD (AXY_21100).
Step 3: N-(5-Phospho-D-ribosyl)anthranilate <=> 1-(2-Carboxyphenylamino)-1-deoxy-D-ribulose 5-phosphate (R03509, EC 5.3.1.24). Catalysed by phosphoribosylanthranilate isomerase: trpF (AXY_21080).
Step 4: 1-(2-Carboxyphenylamino)-1-deoxy-D-ribulose 5-phosphate <=> Indoleglycerol phosphate. 1-(2-Carboxyphenylamino)-1-deoxy-D-ribulose 5-phosphate <=> Indoleglycerol phosphate + CO2 + H2O (R03508, EC 4.1.1.48). Catalysed by indole-3-glycerol phosphate synthase: trpC (AXY_21090).
Step 5: Indoleglycerol phosphate <=> L-Tryptophan. L-Serine + Indoleglycerol phosphate <=> L-Tryptophan + D-Glyceraldehyde 3-phosphate + H2O (R02722, EC 4.2.1.20). Catalysed by tryptophan synthase alpha chain: trpA (AXY_21060); tryptophan synthase beta chain: trpB (AXY_21070).

## Reaction sequence 33 (genes listed for only part of it)
Step 1: Acetyl-CoA <=> Acetoacetyl-CoA. 2 Acetyl-CoA <=> CoA + Acetoacetyl-CoA (R00238, EC 2.3.1.9). Catalysed by acetyl-CoA C-acetyltransferase: AXY_13160.
Step 2: Acetoacetyl-CoA + Acetyl-CoA <=> (S)-3-Hydroxy-3-methylglutaryl-CoA. (S)-3-Hydroxy-3-methylglutaryl-CoA + CoA <=> Acetyl-CoA + H2O + Acetoacetyl-CoA (R01978, EC 2.3.3.10). Catalysed by hydroxymethylglutaryl-CoA synthase: mvaS (AXY_13150).
Step 3: (S)-3-Hydroxy-3-methylglutaryl-CoA <=> (R)-Mevalonate. Reaction R02082. No gene is listed for this step.
Step 4: (R)-Mevalonate <=> (R)-5-Phosphomevalonate. ATP + (R)-Mevalonate <=> ADP + (R)-5-Phosphomevalonate (R02245, EC 2.7.1.36). Catalysed by mevalonate kinase: mvaK1 (AXY_02820).
Step 5: (R)-5-Phosphomevalonate <=> (R)-5-Diphosphomevalonate. ATP + (R)-5-Phosphomevalonate <=> ADP + (R)-5-Diphosphomevalonate (R03245, EC 2.7.4.2). Catalysed by phosphomevalonate kinase: mvaK2 (AXY_02840).
Step 6: (R)-5-Diphosphomevalonate <=> Isopentenyl diphosphate. ATP + (R)-5-Diphosphomevalonate <=> ADP + Orthophosphate + Isopentenyl diphosphate + CO2 (R01121, EC 4.1.1.33). Catalysed by diphosphomevalonate decarboxylase: mvaD (AXY_02830).
Step 7: Isopentenyl diphosphate <=> Dimethylallyl diphosphate (R01123, EC 5.3.3.2). Catalysed by isopentenyl-diphosphate Delta-isomerase: fni (AXY_02960).

## Reaction sequence 34 (genes listed for only part of it)
Step 1: L-Glutamine <=> Carbamoyl phosphate. Reaction R00575. No gene is listed for this step.
Step 2: Carbamoyl phosphate <=> N-Carbamoyl-L-aspartate. Carbamoyl phosphate + L-Aspartate <=> Orthophosphate + N-Carbamoyl-L-aspartate (R01397, EC 2.1.3.2). Catalysed by aspartate carbamoyltransferase catalytic subunit: pyrB (AXY_15630).
Step 3: N-Carbamoyl-L-aspartate <=> (S)-Dihydroorotate. (S)-Dihydroorotate + H2O <=> N-Carbamoyl-L-aspartate (R01993, EC 3.5.2.3). Catalysed by dihydroorotase: pyrC (AXY_15620).
Step 4: (S)-Dihydroorotate <=> Orotate. (S)-Dihydroorotate + NAD+ <=> Orotate + H+ + NADH (R01869, EC 1.3.1.14). Catalysed by dihydroorotate dehydrogenase electron transfer subunit: pyrK (AXY_15610); dihydroorotate dehydrogenase (NAD+) catalytic subunit: pyrD (AXY_15600).

The pathway described above: Metabolic pathways - Amphibacillus xylanus
KEGG pathway axl01100
